A KEGG organism pathway
Organism: Arthrobacter sp. Helios (Prokaryotes > Bacteria > Actinomycetota > Arthrobacter)
Genes are placed on KEGG's reference pathway by orthology. The organism may not use every step.
Only part of this genome's gene assignments is listed here.

## Genes
* ffs (ArtHe_16095): signal recognition particle 4.5S RNA [K01983]
* secA (ArtHe_09455): preprotein translocase subunit SecA [K03070; EC 7.4.2.8]
* secE (ArtHe_10690): preprotein translocase subunit SecE [K03073]
* secF (ArtHe_07085): preprotein translocase subunit SecF [K03074]
* secG (ArtHe_06000): preprotein translocase subunit SecG [K03075]
* secY (ArtHe_10415): preprotein translocase subunit SecY [K03076]
* lepB (ArtHe_08170): signal peptidase I [K03100; EC 3.4.21.89]
* lepB (ArtHe_08175): signal peptidase I [K03100; EC 3.4.21.89]
* lspA (ArtHe_04460): signal peptidase II [K03101; EC 3.4.23.36]
* ffh (ArtHe_08225): signal recognition particle subunit SRP54 [K03106; EC 3.6.5.4]
* ftsY (ArtHe_08245): fused signal recognition particle receptor [K03110]
* tatA (ArtHe_06345): sec-independent protein translocase protein TatA [K03116]
* tatA (ArtHe_16615): sec-independent protein translocase protein TatA [K03116]
* tatC (ArtHe_06350): sec-independent protein translocase protein TatC [K03118]
* yajC (ArtHe_07095): preprotein translocase subunit YajC [K03210]
* yidC (ArtHe_14870): YidC/Oxa1 family membrane protein insertase [K03217]

The pathway described above: Protein export - Arthrobacter sp. Helios
KEGG pathway artl03060
Class: Genetic Information Processing > Folding, sorting and degradation

The protein export is the active transport of proteins from the cytoplasm to the exterior of the cell, or to the periplasmic compartment in Gram-negative bacteria. The sec dependent pathway is the general protein export system that transports newly synthesized proteins into or across the cell membrane. The translocation channel is formed from a conserved trimeric membrane protein complex, called the Sec61/SecY complex. The twin-arginine translocation (Tat) pathway is another protein transport system that transports folded proteins in bacteria, archaea, and chloroplasts. Many Tat systems comprise three functionally different membrane proteins, TatA, TatB, and TatC, but TatA and TatE seem to have overlapping functions, with TatA having by far the more important role.
